One subsystem of AGORA2 Escherichia coli 83972, a genome-scale metabolic model of Escherichia coli 83972, version 2.01: 3 reactions and 2 genes.

reaction | equation | compartment | EC | gene rule | PMID
3-Hydroxy-OPC4-CoA :NAD+ Oxidoreductase | 3-Hydroxy-OPC4-CoA + NAD+ <=> 3-Oxo-OPC4-CoA + H+ + NADH | cytosol | - | HMPREF0358_RS04045 or HMPREF0358_RS00880 | -
3-Hydroxy-OPC6-CoA:NAD+ Oxidoreductase | 3-Hydroxy-OPC6-CoA + NAD+ <=> 3-Oxo-OPC6-CoA + H+ + NADH | cytosol | - | HMPREF0358_RS00880 or HMPREF0358_RS04045 | -
3-Hydroxy-OPC8-CoA:NAD+ Oxidoreductase | 3-Hydroxy-OPC8-CoA + NAD+ <=> 3-Oxo-OPC8-CoA + H+ + NADH | cytosol | - | HMPREF0358_RS04045 or HMPREF0358_RS00880 | -

Subsystem: Fatty acid biosynthesis